One subsystem of AGORA 1.03 Clostridium botulinum E1 str. 'BoNT E Beluga', a genome-scale metabolic model of Clostridium botulinum E1 str. 'BoNT E Beluga': 4 reactions and 6 genes.

1. biotin-carboxyl-carrier-protein:carbon-dioxide ligase (ADP-forming)
   Holocarboxylase (biotin covalent bound to Lys residue of apoC) + ATP + Bicarbonate -> ADP + Carboxybiotin-carboxyl-carrier protein + proton + hydrogenphosphate  (cytosol)
   Genes: (g.2143.peg.89) and (g.2143.peg.1024) and (g.2143.peg.1958)

2. Biotinidase (Biotin), EC 3.5.1.12
   Biocytin + Water -> Biotin + L-lysinium(1+)  (cytosol)
   Genes: g.2143.peg.2678

3. dethiobiotin synthase, EC 6.3.3.3
   ATP + carbon dioxide + 7,8-Diaminononanoate -> ADP + Dethiobiotin + 3 proton + hydrogenphosphate  (cytosol)
   Genes: 536233.3.peg.3005

4. Biotin synthase, EC 2.8.1.6
   S-Adenosyl-L-methionine + Dethiobiotin + Sulfur -> Biotin + 5-Deoxyadenosine + proton + L-methionine  (cytosol)
   Genes: 536233.3.peg.3006

Subsystem: Biotin metabolism